AGORA2 Streptococcus agalactiae BSU248: genome-scale metabolic model of Streptococcus agalactiae BSU248 (version 2.01)
AGORA2 reconstructs the metabolism of human-associated microbes: drafts from KBase/ModelSEED refined with the DEMETER pipeline (Heinken et al. 2023, PMID 36658342).

The model has 2171 reactions, 1957 metabolites and 887 genes. Metabolites by compartment: cytosol 1500, extracellular space 457.

Subsystems (reactions, genes):
- Exchange/demand reaction: 471, 125
- Transport, extracellular: 461, 131
- Drug metabolism: 171, 2
- Glycerophospholipid metabolism: 130, 38
- Fatty acid synthesis: 120, 9
- Nucleotide interconversion: 70, 50
- Cell wall biosynthesis: 61, 35
- Glycolysis/gluconeogenesis: 34, 47
- Folate metabolism: 28, 27
- Xenobiotics metabolism: 26, 21
- Methionine and cysteine metabolism: 23, 28
- Pyruvate metabolism: 23, 38
- Pyrimidine synthesis: 22, 20
- Ubiquinone and other terpenoid-quinone biosynthesis: 20, 4
- Arginine and proline metabolism: 19, 28
- Starch and sucrose metabolism: 19, 12
- Peptide metabolism: 18, 2
- Aminosugar metabolism: 17, 23
- Glycine, serine, alanine, and threonine metabolism: 17, 18
- Fructose and mannose metabolism: 16, 26
- Flavonoid, isoflavonoid, and polyphenol metabolism: 16, 12
- Pentose and glucuronate interconversions: 15, 20
- Pentose phosphate pathway: 15, 26
- Purine catabolism: 14, 16
- NAD metabolism: 14, 16
- Vitamin B2 metabolism: 13, 15
- Histidine metabolism: 13, 5
- Reactions with no subsystem: 13, 18
- Pyrimidine catabolism: 12, 13
- Valine, leucine, and isoleucine metabolism: 12, 6
- Fatty acid oxidation: 11, 11
- Purine synthesis: 11, 10
- Phenylalanine metabolism: 11, 15
- CoA synthesis: 10, 11
- Propanoate metabolism: 10, 18
- Vitamin B12 metabolism: 10, 0
- Thiamine metabolism: 10, 18
- Alanine and aspartate metabolism: 8, 8
- Terpenoid backbone biosynthesis: 8, 6
- Galactose metabolism: 8, 12
- Miscellaneous: 8, 11
- Vitamin B6 metabolism: 7, 6
- Beta-alanine metabolism: 7, 11
- Heme synthesis: 7, 1
- Squalene and cholesterol synthesis: 7, 14
- Tryptophan metabolism: 6, 6
- Glyoxylate and dicarboxylate metabolism: 6, 7
- Inositol phosphate metabolism: 6, 5
- Plant polysaccharide degradation: 5, 4
- Lysine metabolism: 5, 4
- Butanoate metabolism: 5, 10
- Sulfur metabolism: 5, 11
- Glutamate metabolism: 5, 5
- Glutathione metabolism: 5, 6
- Urea cycle: 5, 6
- Nucleotide salvage pathway: 4, 8
- Nucleotide sugar metabolism: 4, 9
- Tetrahydrobiopterin metabolism: 4, 4
- Cholesterol metabolism: 4, 3
- O-glycan degradation: 4, 1
- Vitamin A metabolism: 4, 6
- Tyrosine metabolism: 3, 9
- Bile acid metabolism: 3, 5
- Geraniol degradation: 3, 5
- Fatty acid biosynthesis: 3, 1
- Benzoate degradation: 2, 3
- Zeatin biosynthesis: 2, 2
- Toluene degradation: 2, 2
- N-glycan degradation: 2, 1
- Ascorbate and aldarate metabolism: 2, 4
- Biotin metabolism: 2, 5
- Atrazine degradation: 2, 4
- C5-branched dibasic acid metabolism: 2, 4
- tRNA Charging: 2, 1
- Bile acid synthesis: 2, 4
- Lipopolysaccharide biosynthesis: 2, 3
- Histone phosphorylation: 2, 4
- Limonene and pinene degradation: 2, 2
- Unassigned: 2, 6
- Selenoamino acid metabolism: 2, 4
- ROS detoxification: 2, 2
- Taurine and hypotaurine metabolism: 2, 5
- Others: 2, 5
- Carbon fixation pathways in prokaryotes: 1, 1
- Steroid metabolism: 1, 1
- Sphingolipid metabolism: 1, 2
- Biosynthesis of siderophore group nonribosomal peptides: 1, 3
- Primary amine metabolism: 1, 3
- Citric acid cycle: 1, 2
- Cyanoamino acid metabolism: 1, 3
- Oxidative phosphorylation: 1, 2
- Lipoate metabolism: 1, 2
- CoA catabolism: 1, 1